Path2Models BMID000000142759: Starch and sucrose metabolism
Organism: Sarcophilus harrisii
26 reactions and 33 genes.
The model assigns no subsystems; reactions are grouped by the KEGG pathway of their KEGG reaction, so a group may be only a fragment of its pathway. Arrows are two-way because the pipeline did not curate directions.

1. alpha-D-Glucose 6-phosphate ketol-isomerase, EC 5.3.1.9
   beta-D-fructofuranose 6-phosphate(2-) <=> alpha-D-glucose 6-phosphate(2-)  (intracellular)
   Genes: GPI

2. alpha-D-Glucose 1-phosphate 1,6-phosphomutase, EC 5.4.2.10, 5.4.2.2, 5.4.2.5, 5.4.2.6, 5.4.2.8
   alpha-D-glucose 6-phosphate(2-) <=> alpha-D-glucose 1-phosphate(2-)  (intracellular)
   Genes: PGM1 or PGM2

3. UTP:alpha-D-glucose-1-phosphate uridylyltransferase, EC 2.7.7.9
   H(+) + diphosphate(3-) + UDP-D-glucose(2-) <=> H(+) + UTP (3-) + alpha-D-glucose 1-phosphate(2-)  (intracellular)
   Genes: UGP2

4. UDP-glucose glucophosphohydrolase, EC 3.6.1.45, 3.6.1.8, 3.6.1.9
   H2O + UDP-D-glucose(2-) <=> 2 H(+) + UMP(2-) + alpha-D-glucose 1-phosphate(2-)  (intracellular)
   Genes: ENPP3 or ENPP1

5. 3-phospho-D-glyceroyl-phosphate:alpha-D-glucose-1-phosphate 6-phosphotransferase, EC 2.7.1.106
   H(+) + 3-phospho-D-glycerate + alpha-D-glucose 1,6-bisphosphate(4-) <=> 3-phosphonato-D-glyceroyl phosphate(4-) + alpha-D-glucose 1-phosphate(2-)  (intracellular)
   Genes: PGM2L1

6. 1,4-alpha-D-Glucan:orthophosphate alpha-D-glucosyltransferase, EC 2.4.1.1
   linear maltodextrin + alpha-D-glucose 1-phosphate(2-) <=> starch + phosphate  (intracellular)
   Genes: PYGB

7. Dextrin 6-alpha-D-glucanohydrolase, EC 3.2.1.33
   linear maltodextrin + alpha-D-glucose <=> starch + H2O  (intracellular)
   Genes: AGL

8. 1,4-alpha-D-Glucan:1,4-alpha-D-glucan 6-alpha-D-(1,4-alpha-D-glucano)-transferase, EC 2.4.1.18
   linear maltodextrin <=> starch  (intracellular)
   Genes: GBE1 or 100926129

9. 1,4-alpha-D-Glucan glucanohydrolase, EC 3.2.1.1
   starch <=> starch + H2O  (intracellular)
   Genes: LOC100917086

10. 1,4-alpha-D-Glucan glucohydrolase, EC 3.2.1.10, 3.2.1.3
   starch + H2O <=> starch + alpha-D-glucose  (intracellular)
   Genes: MGAM or SI

11. ATP:alpha-D-glucose 6-phosphotransferase, EC 2.7.1.1, 2.7.1.2
   H(+) + alpha-D-glucose 6-phosphate(2-) + ADP <=> ATP + alpha-D-glucose  (intracellular)
   Genes: GCK or HK3 or HK1 or LOC100930478 or G6PC1 or ADPGK or G6PC2

12. alpha-D-Glucose 6-phosphate phosphohydrolase, EC 3.1.3.9
   H2O + alpha-D-glucose 6-phosphate(2-) <=> phosphate + alpha-D-glucose  (intracellular)
   Genes: G6PC1 or G6PC2 or GCK or HK3 or ADPGK or HK1 or LOC100930478

13. sucrose alpha-glucohydrolase, EC 3.2.1.20, 3.2.1.21, 3.2.1.22, 3.2.1.26, 3.2.1.48
   sucrose + H2O <=> beta-D-fructofuranose + alpha-D-glucose  (intracellular)
   Genes: GAA or GANC or LOC100933026 or MGAM or SI or GCK

14. D-Glucoside glucohydrolase, EC 3.2.1.21
   H2O + D-glucoside <=> a primary alcohol + alpha-D-glucose  (intracellular)
   Genes: LOC100932649

15. beta-D-glucuronoside glucuronosohydrolase, EC 3.2.1.31
   acceptor beta-D-glucuronoside + H2O <=> D-glucopyranuronate + a primary alcohol  (intracellular)
   Genes: GUSB or KL

16. UDPglucuronate beta-D-glucuronosyltransferase (acceptor-unspecific), EC 2.4.1.17
   acceptor beta-D-glucuronoside + UDP <=> a primary alcohol + UDP-alpha-D-glucuronate(3-)  (intracellular)
   Genes: LOC100914496 or LOC100919527

17. UDP-glucose:NAD+ 6-oxidoreductase, EC 1.1.1.22
   H2O + UDP-D-glucose(2-) + 2 NAD(+) <=> 3 H(+) + 2 NADH(2-) + UDP-alpha-D-glucuronate(3-)  (intracellular)
   Genes: UGDH

18. UDP-D-glucuronate carboxy-lyase (UDP-D-xylose-forming), EC 4.1.1.35
   H(+) + UDP-alpha-D-glucuronate(3-) <=> CO(2) + UDP-alpha-D-xylose  (intracellular)
   Genes: UXS1

19. maltose glucohydrolase, EC 3.2.1.20
   maltose + H2O <=> 2 alpha-D-glucose  (intracellular)
   Genes: GAA or GANC or LOC100933026 or MGAM or AGL

20. Isomaltose 6-alpha-D-glucanohydrolase, EC 3.2.1.10, 3.2.1.21
   H2O + isomaltose <=> D-glucopyranose + alpha-D-glucose  (intracellular)
   Genes: SI

21. alpha,alpha-trehalose glucohydrolase, EC 3.2.1.28
   alpha,alpha-trehalose + H2O <=> 2 D-glucopyranose  (intracellular)
   Genes: TREH

22. 1,4-alpha-D-Glucan:1,4-alpha-D-glucan 4-alpha-D-glycosyltransferase, EC 2.4.1.25
   maltose <=> D-glucopyranose + linear maltodextrin  (intracellular)
   Genes: AGL or GAA or GANC or LOC100933026 or MGAM

23. UDP-glucose:glycogen 4-alpha-D-glucosyltransferase, EC 2.4.1.11
   UDP + linear maltodextrin <=> UDP-D-glucose(2-) + linear maltodextrin  (intracellular)
   Genes: GYS2

24. ATP:D-fructose 6-phosphotransferase, EC 2.7.1.1, 2.7.1.4
   H(+) + ADP + beta-D-fructofuranose 6-phosphate(2-) <=> beta-D-fructofuranose + ATP  (intracellular)
   Genes: HK3 or HK1 or LOC100930478

25. cellobiose glucohydrolase, EC 3.2.1.21
   H2O + cellobiose <=> 2 beta-D-glucose  (intracellular)
   Genes: LOC100932649

26. 1,4-beta-D-Glucan glucohydrolase, EC 3.2.1.21
   H2O + Cellulose <=> beta-D-glucose + Cellulose  (intracellular)
   Genes: LOC100932649